Vitamin B6 metabolism in Leptospira biflexa serovar Patoc (strain Patoc 1 / Ames)
Subsystem of Path2Models BMID000000141682, a genome-scale metabolic model of Leptospira biflexa serovar Patoc (strain Patoc 1 / Ames). It holds 9 reactions and 5 genes.
The model assigns no subsystems; reactions are grouped by the KEGG pathway of their KEGG reaction, so a group may be only a fragment of its pathway. Arrows are two-way because the pipeline did not curate directions.

1. Pyridoxamine:oxygen oxidoreductase (deaminating) (MNXR14875_i), EC 1.4.3.5
   H2O + dioxygen + pyridoxaminium(1+) <=> NH4(+) + hydrogen peroxide + pyridoxal  (intracellular)
   Genes: LBF_1353

2. Pyridoxamine-5'-phosphate:oxygen oxidoreductase (deaminating) (MNXR4532_i), EC 1.4.3.5
   H2O + pyridoxamine 5'-phosphate(1-) + dioxygen <=> NH4(+) + pyridoxal 5'-phosphate + hydrogen peroxide  (intracellular)
   Genes: LBF_1353

3. Pyridoxine 5-phosphate:oxygen oxidoreductase (MNXR4138_i), EC 1.4.3.5
   dioxygen + pyridoxine 5'-phosphate(2-) <=> pyridoxal 5'-phosphate + hydrogen peroxide  (intracellular)
   Genes: LBF_1353

4. Pyridoxine:oxygen oxidoreductase (deaminating) (MNXR4540_i), EC 1.1.3.12, 1.4.3.5
   dioxygen + pyridoxine <=> hydrogen peroxide + pyridoxal  (intracellular)
   Genes: LBF_1353

5. Pyridoxine:NADP+ 4-oxidoreductase (MNXR6914_i), EC 1.1.1.65
   H(+) + pyridoxal + NADPH <=> pyridoxine + NADP(+)  (intracellular)
   Genes: LBF_1353

6. NAD-dependent threonine 4-phosphate dehydrogenase (MNXR56517_i), EC 1.1.1.262
   2 H(+) + NADH(2-) + (2S)-2-amino-3-oxo-4-(phosphonatooxy)butanoate <=> 4-(phosphonooxy)-L-threonine + NAD(+)  (intracellular)
   Genes: LBF_1014

7. O-Phospho-4-hydroxy-L-threonine phospho-lyase (adding water) (MNXR239_i), EC 4.2.3.1
   H2O + 4-(phosphonooxy)-L-threonine <=> 4-hydroxy-L-threonine + phosphate  (intracellular)
   Genes: LBF_0252

8. O-Phospho-4-hydroxy-L-threonine:2-oxoglutarate aminotransferase (MNXR32039_i), EC 2.6.1.52
   2-oxoglutarate + 4-(phosphonooxy)-L-threonine <=> (R)-3-hydroxy-2-oxo-4-(phosphonatoooxy)butanoate + L-glutamate  (intracellular)
   Genes: LBF_2298

9. pyridoxine 5'-phosphate synthase (MNXR8716_i), EC 2.6.99.2
   H(+) + 2 H2O + pyridoxine 5'-phosphate(2-) + phosphate <=> 3-ammonio-2-oxopropyl phosphate(1-) + 1-deoxy-D-xylulose 5-phosphate(2-)  (intracellular)
   Genes: LBF_0458

Genes: LBF_1353, LBF_0252, LBF_1014, LBF_2298, LBF_0458